One subsystem of TRUNC_100 (petemeng/metagenomics-best-practices), a genome-scale metabolic model of an organism or community that the file does not name: 27 reactions and 6 genes.

reaction | equation | compartment | EC | gene rule | PMID
(S)-Malate:oxygen oxidoreductase | O2 + L-Malate → H2O2 + Oxaloacetate | cytosol | 1.1.5.4 | - | -
acetyl-CoA:oxaloacetate C-acetyltransferase (thioester-hydrolysing) | H2O + Acetyl-CoA + Oxaloacetate → H+ + CoA + Citrate | cytosol | 2.3.3.3, 2.3.3.16, 2.3.3.1 | TRUNC_100__k141_3299_28 | -
citrate hydroxymutase | Citrate ⇌ Isocitrate | cytosol | 4.2.1.3 | TRUNC_100__k141_29181_40 | -
Isocitrate:NADP+ oxidoreductase (decarboxylating) | NADP + Isocitrate → CO2 + NADPH + 2-Oxoglutarate | cytosol | 1.1.1.42 | TRUNC_100__k141_38121_10 | -
Isocitrate:NADP+ oxidoreductase (decarboxylating) | NADP + Isocitrate ⇌ H+ + NADPH + Oxalosuccinate | cytosol | 1.1.1.42 | TRUNC_100__k141_38121_10 | -
oxalosuccinate carboxy-lyase (2-oxoglutarate-forming) | H+ + Oxalosuccinate → CO2 + 2-Oxoglutarate | cytosol | 1.1.1.42 | TRUNC_100__k141_38121_10 | -
Isocitrate:NADP+ oxidoreductase | NADP + D-threo-Isocitric acid ⇌ H+ + NADPH + Oxalosuccinate | cytosol | 1.1.1.42 | TRUNC_100__k141_38121_10 | -
Isocitrate:NADP+ oxidoreductase | NADP + D-erythro-Isocitric acid ⇌ H+ + NADPH + Oxalosuccinate | cytosol | 1.1.1.42 | TRUNC_100__k141_38121_10 | -
isocitrate hydro-lyase (cis-aconitate-forming) | Isocitrate ⇌ H2O + cis-Aconitate | cytosol | 4.2.1.3 | TRUNC_100__k141_29181_40 | -
citrate hydro-lyase (cis-aconitate-forming) | Citrate ⇌ H2O + cis-Aconitate | cytosol | 4.2.1.3 | TRUNC_100__k141_29181_40 | -
isocitrate hydro-lyase (cis-aconitate-forming) | D-threo-Isocitric acid ⇌ H2O + cis-Aconitate | cytosol | 4.2.1.3 | TRUNC_100__k141_29181_40 | -
isocitrate hydro-lyase (cis-aconitate-forming) | D-erythro-Isocitric acid ⇌ H2O + cis-Aconitate | cytosol | 4.2.1.3 | TRUNC_100__k141_29181_40 | -
citrate hydroxymutase | Citrate ⇌ D-threo-Isocitric acid | cytosol | 4.2.1.3 | TRUNC_100__k141_29181_40 | -
Isocitrate:NADP+ oxidoreductase (decarboxylating) | NADP + D-threo-Isocitric acid → CO2 + NADPH + 2-Oxoglutarate | cytosol | 1.1.1.42 | TRUNC_100__k141_38121_10 | -
citrate hydroxymutase | Citrate ⇌ D-erythro-Isocitric acid | cytosol | 4.2.1.3 | TRUNC_100__k141_29181_40 | -
Isocitrate:NADP+ oxidoreductase (decarboxylating) | NADP + D-erythro-Isocitric acid → CO2 + NADPH + 2-Oxoglutarate | cytosol | 1.1.1.42 | TRUNC_100__k141_38121_10 | -
(S)-malate hydro-lyase (fumarate-forming) | L-Malate ⇌ H2O + Fumarate | cytosol | 4.2.1.2 | TRUNC_100__k141_22112_12 | -
fumarate reductase | Fumarate + Menaquinol 8 → Succinate + Menaquinone 8 | cytosol | 1.3.5.1 | TRUNC_100__k141_16170_11 or TRUNC_100__k141_29874_34 | -
fumarate reductase complex (i.e. FRD, involved in anaerobic respiration, repressed in aerobic respiration) | Succinate + Ubiquinone-8 → Fumarate + Ubiquinol-8 | cytosol | 1.3.5.1 | TRUNC_100__k141_16170_11 or TRUNC_100__k141_29874_34 | -
fumarate reductase | Fumarate + 2-Demethylmenaquinol 8 → Succinate + 2-Demethylmenaquinone 8 | cytosol | 1.3.5.1 | TRUNC_100__k141_16170_11 or TRUNC_100__k141_29874_34 | -
Succinic dehydrogenase | Succinate + Ubiquinone-6 → Fumarate + Ubiquinol-6 | cytosol | 1.3.5.1 | TRUNC_100__k141_16170_11 or TRUNC_100__k141_29874_34 | -
fumarate reductase | Fumarate + Menaquinol6 → Succinate + Menaquinone6 | cytosol | 1.3.5.1 | TRUNC_100__k141_16170_11 or TRUNC_100__k141_29874_34 | -
succinate dehydrogenase (menaquinol 7:0 proton) | Fumarate [cytosol] + mql7 [extracellular space] ⇌ Succinate [cytosol] + Menaquinone 7 [extracellular space] | several | 1.3.5.1 | TRUNC_100__k141_16170_11 or TRUNC_100__k141_29874_34 | -
MDH4 | L-Malate + Menaquinone6 → Oxaloacetate + Menaquinol6 | cytosol | 1.1.5.4 | - | -
succinate dehydrogenase (methylmenaquinol 7: 0proton) | Fumarate [cytosol] + methymenaquinol 7 [extracellular space] → Succinate [cytosol] + methylmenaquinone 7 [extracellular space] | several | 1.3.5.1 | TRUNC_100__k141_16170_11 or TRUNC_100__k141_29874_34 | -
Malate dehydrogenase (menaquinone 8 as acceptor) | L-Malate + Menaquinone 8 → Oxaloacetate + Menaquinol 8 | cytosol | 1.1.5.4 | - | -
FAD-dependent malate dehydrogenase | L-Malate + Ubiquinone-8 → Oxaloacetate + Ubiquinol-8 | cytosol | 1.1.5.4 | - | -

Genes: TRUNC_100__k141_38121_10, TRUNC_100__k141_3299_28, TRUNC_100__k141_22112_12, TRUNC_100__k141_29181_40, TRUNC_100__k141_16170_11, TRUNC_100__k141_29874_34

Subsystem: TCA cycle VII (acetate-producers)